NP_bin_38_pep (JianfengLiu1/Biohydrogen_GEMs_iMeta): Arginine and proline metabolism
Organism: an organism or community that the file does not name
6 reactions.
The model file names no subsystems; reactions are grouped by the subsystem or pathway that their identifiers have in BiGG, VMH, KEGG or MetaCyc, so a group may be only a fragment of its pathway.

- NAD+ + L-Proline -> 1-Pyrroline-5-carboxylate + 2 H+ + NADH in the cytosol. Proline oxidase  L proline  NAD (EC 1.5.1.2, 1.5.99.8), no gene assigned. Rhea http://identifiers.org/rhea/14105,http://identifiers.org/rhea/14106,http://identifiers.org/rhea/14107,http://identifiers.org/rhea/14108.
- 1-Pyrroline-5-carboxylate + 2 H2O + NAD+ -> L-Glutamate + H+ + NADH in the cytosol. 1-pyrroline-5-carboxylate dehydrogenase (EC 1.2.1.88, 1.5.1.12), no gene assigned. Rhea http://identifiers.org/rhea/16417,http://identifiers.org/rhea/16418,http://identifiers.org/rhea/16419,http://identifiers.org/rhea/16420.
- 2-Oxoglutarate + Ornithine <-> L-Glutamate 5-semialdehyde + L-Glutamate in the cytosol. Ornithine transaminase (EC 2.6.1.13), no gene assigned.
- ATP + L-Glutamate -> ADP + L-Glutamate 5-phosphate in the cytosol. Glutamate 5-kinase (EC 2.7.2.11), no gene assigned.
- L-Glutamate 5-phosphate + H+ + NADH -> L-Glutamate 5-semialdehyde + NAD+ + Phosphate in the cytosol. P5CCD, no gene assigned.
- N(omega)-(L-Arginino)succinate <-> L-Arginine + Fumarate in the cytosol. Argininosuccinate lyase (EC 4.3.2.1), no gene assigned.